AGORA2 Bacillus pseudomycoides Rock3 17: Pentose phosphate pathway
Organism: Bacillus pseudomycoides Rock3 17
19 reactions and 16 genes.

- ATP + 2-deoxy-D-ribose -> 2-deoxy-D-ribose 5-phosphate(2-) + ADP + proton in the cytosol. Deoxyribokinase (EC 2.7.1.15), encoded by Bacillus_pseudomycoides_Rock3_17__.RAST.CDS.610. Rhea 30874; KEGG R02750; MetaNetX MNXR97781.
- 2-deoxy-D-ribose 5-phosphate(2-) <-> Acetaldehyde + Glyceraldehyde 3-phosphate in the cytosol. 2-Deoxy-D-ribose-5-phosphate acetaldehyde-lyase (EC 4.1.2.4), encoded by Bacillus_pseudomycoides_Rock3_17__.RAST.CDS.1635 or Bacillus_pseudomycoides_Rock3_17__.RAST.CDS.3803. MetaNetX MNXR50871.
- Glyceraldehyde 3-phosphate + Sedoheptulose 7-phosphate <-> D-Erythrose 4-phosphate + D-Fructose 6-phosphate in the cytosol. Transaldolase (EC 2.2.1.2), encoded by 526999.3.1274_41.peg. KEGG R01827; MetaNetX MNXR104715.
- Sedoheptulose 1,7-bisphosphate <-> Dihydroxyacetone phosphate + D-Erythrose 4-phosphate in the cytosol. Sedoheptulose 1,7-bisphosphate D-glyceraldehyde-3-phosphate-lyase (EC 4.1.2.13), encoded by Bacillus_pseudomycoides_Rock3_17__.RAST.CDS.4847. MetaNetX MNXR2186.
- D-Erythrose 4-phosphate + D-xylulose 5-phosphate(2-) <-> D-Fructose 6-phosphate + Glyceraldehyde 3-phosphate in the cytosol. Transketolase (EC 2.2.1.1), encoded by 526999.3.4435_42.peg. KEGG R01830; MetaNetX MNXR104869.
- alpha-D-Ribose 5-phosphate + D-xylulose 5-phosphate(2-) <-> Glyceraldehyde 3-phosphate + Sedoheptulose 7-phosphate in the cytosol. Transketolase (EC 2.2.1.1), encoded by 526999.3.4435_42.peg. MetaNetX MNXR104868.
- ATP + Sedoheptulose 7-phosphate -> ADP + proton + Sedoheptulose 1,7-bisphosphate in the cytosol. ATPSedoheptulose 7-phosphate 1-phosphotransferase (EC 2.7.1.11), encoded by Bacillus_pseudomycoides_Rock3_17__.RAST.CDS.4131. MetaNetX MNXR4174.
- 2-Deoxy-D-ribose 1-phosphate <-> 2-deoxy-D-ribose 5-phosphate(2-) in the cytosol. 2-Deoxy-D-Ribose 1-Phosphate 1, 5-Phosphomutase Ec:5.4.2.7, encoded by Bacillus_pseudomycoides_Rock3_17__.RAST.CDS.3558. MetaNetX MNXR4396.
- beta-D-glucose 6-phosphate + Nicotinamide adenine dinucleotide phosphate <-> 6-phospho-D-glucono-1,5-lactone + proton + Nicotinamide adenine dinucleotide phosphate - reduced in the cytosol. beta-D-Glucose-6-phosphateNADP+ 1-oxoreductase (EC 1.1.1.49), encoded by 526999.3.3407_46.peg. MetaNetX MNXR2456.
- D-Glucose 6-phosphate + Nicotinamide adenine dinucleotide phosphate -> 6-phospho-D-glucono-1,5-lactone + proton + Nicotinamide adenine dinucleotide phosphate - reduced in the cytosol. glucose 6-phosphate dehydrogenase, encoded by 526999.3.3407_46.peg.
- 6-Phospho-D-gluconate + Nicotinamide adenine dinucleotide phosphate -> Carbon dioxide + Nicotinamide adenine dinucleotide phosphate - reduced + D-ribulose 5-phosphate(2-) in the cytosol. Phosphogluconate Dehydrogenase (EC 1.1.1.351, 1.1.1.44), encoded by 526999.3.3405_18.peg. Rhea 10119; KEGG R01528; MetaNetX MNXR100389.
- D-ribulose 5-phosphate(2-) <-> D-xylulose 5-phosphate(2-) in the cytosol. Ribulose 5-Phosphate 3-Epimerase (EC 5.1.3.1), encoded by Bacillus_pseudomycoides_Rock3_17__.RAST.CDS.3324. KEGG R01529; MetaNetX MNXR104083.
- alpha-D-Ribose 5-phosphate <-> D-ribulose 5-phosphate(2-) in the cytosol. Ribose-5-Phosphate Isomerase (EC 5.3.1.6), encoded by 526999.3.3622_39.peg or 526999.3.393_40.peg. MetaNetX MNXR104084.
- beta D-glucose + Nicotinamide adenine dinucleotide <-> Gluconolactone + proton + Nicotinamide adenine dinucleotide - reduced in the cytosol. beta-D-Glucose:NAD+ 1-oxoreductase (EC 1.1.1.47), encoded by 526999.3.4794_16.peg. MetaNetX MNXR14840.
- Gluconolactone + Water <-> D-gluconate + proton in the cytosol. D-Glucono-1,5-lactone lactonohydrolase (EC 3.1.1.17), encoded by Bacillus_pseudomycoides_Rock3_17__.RAST.CDS.2385. MetaNetX MNXR5689.
- beta D-glucose + Nicotinamide adenine dinucleotide phosphate <-> Gluconolactone + proton + Nicotinamide adenine dinucleotide phosphate - reduced in the cytosol. beta-D-Glucose:NADP+ 1-oxoreductase (EC 1.1.1.47), encoded by 526999.3.4794_16.peg. MetaNetX MNXR6068.
- alpha-D-Ribose 1-phosphate <-> alpha-D-Ribose 5-phosphate in the cytosol. Phosphopentomutase (EC 5.4.2.-, 5.4.2.2, 5.4.2.7), encoded by Bacillus_pseudomycoides_Rock3_17__.RAST.CDS.3558. MetaNetX MNXR103115.
- ATP + alpha-D-Ribose 5-phosphate <-> AMP + proton + 5-Phospho-alpha-D-ribose 1-diphosphate in the cytosol. Phosphoribosylpyrophosphate Synthetase (EC 2.7.6.1), encoded by Bacillus_pseudomycoides_Rock3_17__.RAST.CDS.49. MetaNetX MNXR103215.
- ATP + D-ribose -> ADP + proton + alpha-D-Ribose 5-phosphate in the cytosol. Ribokinase (EC 2.7.1.15), encoded by Bacillus_pseudomycoides_Rock3_17__.RAST.CDS.610. MetaNetX MNXR103431.

Genes: Bacillus_pseudomycoides_Rock3_17__.RAST.CDS.610, Bacillus_pseudomycoides_Rock3_17__.RAST.CDS.1635, Bacillus_pseudomycoides_Rock3_17__.RAST.CDS.3803, Bacillus_pseudomycoides_Rock3_17__.RAST.CDS.4847, Bacillus_pseudomycoides_Rock3_17__.RAST.CDS.2385, 526999.3.3407_46.peg, 526999.3.3405_18.peg, 526999.3.4794_16.peg, Bacillus_pseudomycoides_Rock3_17__.RAST.CDS.4131, Bacillus_pseudomycoides_Rock3_17__.RAST.CDS.3558, Bacillus_pseudomycoides_Rock3_17__.RAST.CDS.49, Bacillus_pseudomycoides_Rock3_17__.RAST.CDS.3324, 526999.3.3622_39.peg, 526999.3.393_40.peg, 526999.3.1274_41.peg, 526999.3.4435_42.peg